One subsystem of 946 (emmaatlls/git_repository_emma), a genome-scale metabolic model of an organism or community that the file does not name: 32 reactions and 35 genes.
The model file names no subsystems; reactions are grouped by the subsystem or pathway that their identifiers have in BiGG, VMH, KEGG or MetaCyc, so a group may be only a fragment of its pathway.

- L-alanine-L-glutamate + H2O => L-Alanine + L-Glutamate in the cytosol. L-alanyl-gamma-L-glutamate peptidase (EC 3.4.13.18), encoded by DJGOON_04434 or DJGOON_05594.
- H2O + Two disacharide linked murein units, tripeptide crosslinked tetrapeptide (A2pm->D-ala) (middle of chain) => Two linked disacharide tetrapeptide and tripeptide murein units (uncrosslinked, middle of chain) in the periplasm. Murein D,D-endopeptidase (murein3px4p) (periplasm), encoded by DJGOON_01579 or DJGOON_03993 or DJGOON_04161 or DJGOON_05270 or DJGOON_06434.
- Two linked disacharide tetrapeptide and tripeptide murein units (uncrosslinked, middle of chain) => N-Acetyl-D-glucosamine(anhydrous)N-Acetylmuramyl-tripeptide + N-Acetyl-D-glucosamine(anhydrous)N-Acetylmuramyl-tetrapeptide in the periplasm. Murein lytic transglycosylase (murein4p3p) (periplasm), encoded by DJGOON_01642 or DJGOON_02690 or DJGOON_04123 or DJGOON_04559 or DJGOON_04800 or DJGOON_05173 or DJGOON_05221 or DJGOON_06014.
- N-Acetyl-D-glucosamine(anhydrous)N-Acetylmuramyl-tripeptide + H2O => L-alanine-D-glutamate-meso-2,6-diaminoheptanedioate + N-Acetyl-D-glucosamine(anhydrous)N-Acetylmuramic acid in the periplasm. N-Acetyl-D-glucosamine(anhydrous)N-Acetylmuramyl-tripeptide amidase (periplasm), encoded by DJGOON_05257.
- L-alanine-D-glutamate-meso-2,6-diaminoheptanedioate [periplasm] + ATP [cytosol] + H2O [cytosol] => L-alanine-D-glutamate-meso-2,6-diaminoheptanedioate [cytosol] + ADP [cytosol] + H+ [cytosol] + Phosphate [cytosol]. Tripeptide (LalaDgluMdap) transport via ABC system (periplasm), encoded by DJGOON_04446 or DJGOON_04447 or DJGOON_04448 or DJGOON_04449 or (DJGOON_00664 and DJGOON_03257 and DJGOON_03925) or (DJGOON_04447 and DJGOON_04448 and DJGOON_04449).
- L-alanine-D-glutamate-meso-2,6-diaminoheptanedioate + ATP + UDP-N-acetylmuramate => ADP + H+ + Phosphate + UDP-N-acetylmuramoyl-L-alanyl-D-gamma-glutamyl-meso-2,6-diaminopimelate in the cytosol. UDP-N-acetylmuramate:L-alanyl-gamma-D-glutamyl-meso-diaminopimelate ligase, encoded by DJGOON_02644.
- N-Acetyl-D-glucosamine(anhydrous)N-Acetylmuramic acid [periplasm] + H+ [periplasm] => N-Acetyl-D-glucosamine(anhydrous)N-Acetylmuramic acid [cytosol] + H+ [cytosol]. GlcNAc-anhMurNAc transport in via proton symport (periplasm), encoded by DJGOON_02071.
- N-Acetyl-D-glucosamine(anhydrous)N-Acetylmuramic acid + H2O => N-Acetyl-D-glucosamine + 1,6-anhydrous-N-Acetylmuramate in the cytosol. N-Acetyl-D-glucosamine(anhydrous)N-Acetylmuramyl beta -1,4-N-acetylglucosaminidase, encoded by DJGOON_03109.
- N-Acetyl-D-glucosamine + ATP => N-Acetyl-D-glucosamine 6-phosphate + ADP + H+ in the cytosol. N-acetylglucosamine kinase (EC 2.7.1.59), no gene assigned.
- 1,6-anhydrous-N-Acetylmuramate + ATP + H2O => N-acetylmuramate 6-phosphate + ADP + H+ in the cytosol. 1,6-anhydrous-N-Acetylmuramate kinase, encoded by DJGOON_06435.
- N-Acetyl-D-glucosamine(anhydrous)N-Acetylmuramyl-tripeptide [periplasm] + H+ [periplasm] => N-Acetyl-D-glucosamine(anhydrous)N-Acetylmuramyl-tripeptide [cytosol] + H+ [cytosol]. GlcNAc-anhMurNAc tripeptide transport in via proton symport (periplasm), encoded by DJGOON_02071.
- N-Acetyl-D-glucosamine(anhydrous)N-Acetylmuramyl-tripeptide + H2O => L-alanine-D-glutamate-meso-2,6-diaminoheptanedioate + N-Acetyl-D-glucosamine(anhydrous)N-Acetylmuramic acid in the cytosol. N-Acetyl-D-glucosamine(anhydrous)N-Acetylmuramyl-tripeptide amidase, encoded by DJGOON_02655.
- N-Acetyl-D-glucosamine(anhydrous)N-Acetylmuramyl-tripeptide + H2O => N-Acetyl-D-glucosamine + 1,6-anhydrous-N-Acetylmuramyl-tripeptide in the cytosol. N-Acetyl-D-glucosamine(anhydrous)N-Acetylmuramyl-tripeptide beta -1,4-N-acetylglucosaminidase, encoded by DJGOON_03109.
- 1,6-anhydrous-N-Acetylmuramyl-tripeptide + H2O => L-alanine-D-glutamate-meso-2,6-diaminoheptanedioate + 1,6-anhydrous-N-Acetylmuramate in the cytosol. Anhydrous-N-Acetylmuramyl-tripeptide amidase, encoded by DJGOON_02655.
- N-Acetyl-D-glucosamine(anhydrous)N-Acetylmuramyl-tetrapeptide + H2O => L-alanine-D-glutamate-meso-2,6-diaminoheptanedioate-D-alanine + N-Acetyl-D-glucosamine(anhydrous)N-Acetylmuramic acid in the periplasm. N-Acetyl-D-glucosamine(anhydrous)N-Acetylmuramyl-tetrapeptide amidase (periplasm), encoded by DJGOON_05257.
- L-alanine-D-glutamate-meso-2,6-diaminoheptanedioate-D-alanine [periplasm] + ATP [cytosol] + H2O [cytosol] => L-alanine-D-glutamate-meso-2,6-diaminoheptanedioate-D-alanine [cytosol] + ADP [cytosol] + H+ [cytosol] + Phosphate [cytosol]. Tetrapeptide (LalaDgluMdapDala) transport via ABC system (periplasm), encoded by DJGOON_04446 or DJGOON_04447 or DJGOON_04448 or DJGOON_04449 or (DJGOON_03257 and DJGOON_03925) or (DJGOON_00664 and DJGOON_03257 and DJGOON_03925) or (DJGOON_04447 and DJGOON_04448 and DJGOON_04449).
- L-alanine-D-glutamate-meso-2,6-diaminoheptanedioate-D-alanine + H2O => L-alanine-D-glutamate-meso-2,6-diaminoheptanedioate + D-Alanine in the cytosol. Tetrapeptide L,D-carboxypeptidase, encoded by DJGOON_04503.
- L-alanine-D-glutamate-meso-2,6-diaminoheptanedioate-D-alanine + ATP + UDP-N-acetylmuramate => ADP + H+ + Phosphate + UDP-N-acetylmuramoyl-L-alanyl-D-gamma-glutamyl-meso-2,6-diaminopimelate-D-alanine in the cytosol. UDP-N-acetylmuramate:L-alanyl-gamma-D-glutamyl-meso-diaminopimelate-D-alanine ligase, encoded by DJGOON_02644.
- H2O + UDP-N-acetylmuramoyl-L-alanyl-D-gamma-glutamyl-meso-2,6-diaminopimelate-D-alanine => D-Alanine + UDP-N-acetylmuramoyl-L-alanyl-D-gamma-glutamyl-meso-2,6-diaminopimelate in the cytosol. UDP-N-acetylmuramoyl-L-alanyl-D-gamma-glutamyl-meso-2,6-diaminopimelate-D-alanine L,D-carboxypeptidase, encoded by DJGOON_04503.
- N-Acetyl-D-glucosamine(anhydrous)N-Acetylmuramyl-tetrapeptide [periplasm] + H+ [periplasm] => N-Acetyl-D-glucosamine(anhydrous)N-Acetylmuramyl-tetrapeptide [cytosol] + H+ [cytosol]. GlcNAc-anhMurNAc tetrapeptide transport in via proton symport (periplasm), encoded by DJGOON_02071.
- N-Acetyl-D-glucosamine(anhydrous)N-Acetylmuramyl-tetrapeptide + H2O => L-alanine-D-glutamate-meso-2,6-diaminoheptanedioate-D-alanine + N-Acetyl-D-glucosamine(anhydrous)N-Acetylmuramic acid in the cytosol. N-Acetyl-D-glucosamine(anhydrous)N-Acetylmuramyl-tetrapeptide amidase, encoded by DJGOON_02655.
- N-Acetyl-D-glucosamine(anhydrous)N-Acetylmuramyl-tetrapeptide + H2O => D-Alanine + N-Acetyl-D-glucosamine(anhydrous)N-Acetylmuramyl-tripeptide in the cytosol. N-Acetyl-D-glucosamine(anhydrous)N-Acetylmuramyl-tetrapeptide L,D-carboxypeptidase, encoded by DJGOON_04503.
- N-Acetyl-D-glucosamine(anhydrous)N-Acetylmuramyl-tetrapeptide + H2O => N-Acetyl-D-glucosamine + 1,6-anhydrous-N-Acetylmuramyl-tetrapeptide in the cytosol. N-Acetyl-D-glucosamine(anhydrous)N-Acetylmuramyl-tetrapeptide beta -1,4-N-acetylglucosaminidase, encoded by DJGOON_03109.
- 1,6-anhydrous-N-Acetylmuramyl-tetrapeptide + H2O => L-alanine-D-glutamate-meso-2,6-diaminoheptanedioate-D-alanine + 1,6-anhydrous-N-Acetylmuramate in the cytosol. Anhydrous-N-Acetylmuramyl-tetrapeptide amidase, encoded by DJGOON_02655.
- 1,6-anhydrous-N-Acetylmuramyl-tetrapeptide + H2O => D-Alanine + 1,6-anhydrous-N-Acetylmuramyl-tripeptide in the cytosol. Anhydrous-N-Acetylmuramyl-tetrapeptide L,D-carboxypeptidase, encoded by DJGOON_04503.
- H2O + Two disacharide linked murein units, pentapeptide crosslinked tetrapeptide (A2pm->D-ala) (middle of chain) => Two linked disacharide pentapeptide and tetrapeptide murein units (uncrosslinked, middle of chain) in the periplasm. Murein D,D-endopeptidase (murein5px4p) (periplasm), encoded by DJGOON_01579 or DJGOON_03993 or DJGOON_04161 or DJGOON_05270 or DJGOON_06434.
- H2O + Three disacharide linked murein units (tetrapeptide crosslinked tetrapeptide (A2pm->D-ala) & tetrapeptide corsslinked tetrapeptide (A2pm->D-ala)) (middle of chain) => Three disacharide linked murein units (tetrapeptide crosslinked tetrapeptide (A2pm->D-ala), one uncrosslinked tetrapaptide) (middle of chain) in the periplasm. Murein D,D-endopeptidase (murein4px4px4p) (periplasm), encoded by DJGOON_01579 or DJGOON_03993 or DJGOON_04161 or DJGOON_05270 or DJGOON_06434.
- Three disacharide linked murein units (tetrapeptide crosslinked tetrapeptide (A2pm->D-ala), one uncrosslinked tetrapaptide) (middle of chain) => N-Acetyl-D-glucosamine(anhydrous)N-Acetylmuramyl-tetrapeptide + Two disacharide linked murein units, tetrapeptide corsslinked tetrapeptide (A2pm->D-ala) (middle of chain) in the periplasm. Murein lytic transglycosylase (murein4px4p4p) (periplasm), encoded by DJGOON_01642 or DJGOON_02690 or DJGOON_04123 or DJGOON_04559 or DJGOON_04800 or DJGOON_05173 or DJGOON_05221 or DJGOON_06014.
- H2O + Two disacharide linked murein units, tetrapeptide corsslinked tetrapeptide (A2pm->D-ala) (middle of chain) => Two linked disacharide tetrapeptide murein units (uncrosslinked, middle of chain) in the periplasm. Murein D,D-endopeptidase (murein4px4p) (periplasm), encoded by DJGOON_01579 or DJGOON_03993 or DJGOON_04161 or DJGOON_05270 or DJGOON_06434.
- Two linked disacharide tetrapeptide murein units (uncrosslinked, middle of chain) => 2 N-Acetyl-D-glucosamine(anhydrous)N-Acetylmuramyl-tetrapeptide in the periplasm. Murein lytic transglycosylase (murein4p4p) (periplasm), encoded by DJGOON_01642 or DJGOON_02690 or DJGOON_04123 or DJGOON_04559 or DJGOON_04800 or DJGOON_05173 or DJGOON_05221 or DJGOON_06014.
- H2O + Two disacharide linked murein units, pentapeptide corsslinked tripeptide (A2pm->A2pm) (middle of chain) => Two linked disacharide pentapeptide and tripeptide murein units (uncrosslinked, middle of chain) in the periplasm. Murein L,D-endopeptidase (murein5px3p) (periplasm), encoded by DJGOON_01665 or DJGOON_03084 or DJGOON_03580 or DJGOON_05417 or DJGOON_06191 or DJGOON_06192.
- Two linked disacharide tripeptide murein units (uncrosslinked, middle of chain) => 2 N-Acetyl-D-glucosamine(anhydrous)N-Acetylmuramyl-tripeptide in the periplasm. Murein lytic transglycosylase (murein3p3p) (periplasm), encoded by DJGOON_01642 or DJGOON_02690 or DJGOON_04123 or DJGOON_04559 or DJGOON_04800 or DJGOON_05173 or DJGOON_05221 or DJGOON_06014.

Genes: DJGOON_04446, DJGOON_04447, DJGOON_04448, DJGOON_04449, DJGOON_00664, DJGOON_03257, DJGOON_03925, DJGOON_04503, DJGOON_02655, DJGOON_05257, DJGOON_03109, DJGOON_02071, DJGOON_06435, DJGOON_04434, DJGOON_05594, DJGOON_01579, DJGOON_03993, DJGOON_04161, DJGOON_05270, DJGOON_06434, DJGOON_01665, DJGOON_03084, DJGOON_03580, DJGOON_05417, DJGOON_06191, DJGOON_06192, DJGOON_01642, DJGOON_02690, DJGOON_04123, DJGOON_04559, DJGOON_04800, DJGOON_05173, DJGOON_05221, DJGOON_06014, DJGOON_02644

Subsystem: Murein Recycling